Teichoic acid biosynthesis - Corynebacterium diphtheriae PW8
KEGG pathway cdw00552
Organism: Corynebacterium diphtheriae PW8 (Prokaryotes > Bacteria > Actinomycetota > Corynebacterium)
The steps and any description are KEGG's general ones. This genome's genes are matched to them by orthology.
Class: Metabolism > Glycan biosynthesis and metabolism

Reactions
* di-trans,poly-cis-Undecaprenyl diphosphate => di-trans,poly-cis-Undecaprenyl phosphate. di-trans,poly-cis-Undecaprenyl diphosphate + H2O <=> di-trans,poly-cis-Undecaprenyl phosphate + Orthophosphate (R05627, EC 3.6.1.27). Catalysed by undecaprenyl-diphosphatase: CDPW8_1241.
* UDP-N-acetyl-D-glucosamine + di-trans,poly-cis-Undecaprenyl phosphate => N-Acetyl-alpha-D-glucosaminyl-diphospho-ditrans,octacis-undecaprenol. UDP-N-acetyl-D-glucosamine + di-trans,poly-cis-Undecaprenyl phosphate <=> N-Acetyl-alpha-D-glucosaminyl-diphospho-ditrans,octacis-undecaprenol + UMP (R12859, EC 2.7.8.33). Catalysed by UDP-GlcNAc:undecaprenyl-phosphate/decaprenyl-phosphate GlcNAc-1-phosphate transferase: rfe (CDPW8_1017).
